# Bacterial secretion system - Burkholderia mallei ATCC 23344
KEGG pathway bma03070
Organism: Burkholderia mallei ATCC 23344 (Prokaryotes > Bacteria > Betaproteobacteria > Burkholderia)
The steps and any description are KEGG's general ones. This genome's genes are matched to them by orthology.
Class: Environmental Information Processing > Membrane transport

[Genes]
- BMA2822: type I secretion outer membrane protein, TolC family [K12340]
- BMAA0997: putative outer membrane protein TolC [K12340]
- bsaL (BMAA1548): type III secretion system protein BsaL [K03221]
- BMAA1602: type II/III secretion system protein [K03219]
- BMAA1613: type II/III secretion system family protein [K03219]
- sctR (BMAA1628): type III secretion inner membrane protein SctR [K03226]
- sctS (BMAA1627): type III secretion inner membrane protein SctS [K03227]
- BMAA1639: putative type III secretion inner membrane protein SctT [K03228]
- BMAA1631: type III secretion inner membrane protein [K03229]
- bsaQ (BMAA1542): type III secretion system protein BsaQ [K03230]
- sctV (BMAA1630): type III secretion inner membrane protein SctV [K03230]
- sctN (BMAA1637): type III secretion cytoplasmic ATPase SctN [K03224; EC 7.4.2.8]
- bsaV (BMAA1537): type III secretion system protein BsaV [K03225]
- sctQ (BMAA1629): type III secretion inner membrane protein SctQ [K03225]
- BMAA1636: type III secretion inner membrane protein SctL [K03223]
- gspD (BMA2786): general secretion pathway protein D [K02453]
- gspC (BMA2783): general secretion pathway protein C [K02452]
- gspF (BMA2784): general secretion pathway protein F [K02455]
- gspG (BMA2781): general secretion pathway protein G [K02456]
- gspH (BMA2780): general secretion pathway protein H [K02457]
- gspI (BMA2779): general secretory pathway protein I [K02458]
- gspJ (BMA2778): general secretory pathway protein J [K02459]
- gspK (BMA2777): general secretory pathway protein K [K02460]
- gspL (BMA2776): general secretory pathway protein L [K02461]
- BMA2775: general secretion pathway protein M [K02462]
- gspE (BMA2785): general secretion pathway protein E [K02454; EC 7.4.2.8]
- secD (BMA2385): protein-export membrane protein SecD [K03072]
- secF (BMA2384): protein-export membrane protein SecF [K03074]
- secE (BMA2647): preprotein translocase, SecE subunit [K03073]
- secG (BMA1831): preprotein translocase, SecG subunit [K03075]
- secY (BMA2612): preprotein translocase, SecY subunit [K03076]
- BMA2386: preprotein translocase, YajC subunit [K03210]
- BMA3397: inner membrane protein, 60 kDa [K03217]
- secA (BMA2540): preprotein translocase, SecA subunit [K03070; EC 7.4.2.8]
- ftsY (BMA3127): signal recognition particle-docking protein FtsY [K03110]
- secB (BMA3205): protein-export protein SecB [K03071]
- ffh (BMA2514): signal recognition particle protein [K03106; EC 3.6.5.4]
- BMA2703: twin-arginine translocation protein, TatA/E family [K03116]
- tatB (BMA2702): Sec-independent protein translocase protein TatB [K03117]
- tatC (BMA2701): Sec-independent protein translocase TatC [K03118]
- BMAA0410: Rhs element Vgr protein [K11904]
- BMAA0445: Rhs element Vgr protein [K11904]
- BMAA0446: Rhs element Vgr protein [K11904]
- BMAA0737: Rhs element Vgr protein [K11904]
- BMAA1269: Rhs element Vgr protein [K11904]
- BMAA1901: Rhs element Vgr protein [K11904]
- BMAA0440: conserved hypothetical protein [K11903]
- BMAA0742: conserved hypothetical protein [K11903]
- BMAA1911: conserved hypothetical protein [K11903]
- BMAA0396: putative lipoprotein [K11906]
- BMAA0451: putative lipoprotein [K11906]
- BMAA1912: conserved hypothetical protein [K11906]
- BMA2826: conserved hypothetical protein [K11891]
- BMAA0399: putative lipoprotein [K11891]
- BMAA0454: conserved hypothetical protein [K11891]
- BMAA0729.1: hypothetical protein [K11891]
- BMAA0398: ompA family protein [K11892]
- BMAA0453: OmpA domain protein [K11892]
- BMAA0731: hypothetical protein [K11892]
- BMAA1914: OmpA domain protein [K11892]
- BMA2830: ClpA/B type protease [K11907]
- BMAA0409: putative ATP-dependent Clp protease, ATP-binding subunit ClpB [K11907]
- BMAA0738: ATP-dependent Clp protease, ATP-binding subunit ClpB [K11907]
